One subsystem of Generated by homology with MetaCyc database (JunGeng/Microbiota-D3), a genome-scale metabolic model of Ruminococcus sp.: 3 reactions and 5 genes.

1. 3-dehydroquinate dehydratase, EC 4.2.1.10
   3-dehydroquinate <-> 3-dehydroshikimate + H2O  (system)
   Genes: YP_007784868.1

2. shikimate dehydrogenase, EC 1.1.1.282
   NAD(P)+ + shikimate -> 3-dehydroshikimate + NADH-P-OR-NOP + H+  (system)
   Genes: YP_007784865.1 or YP_007784870.1 or YP_007784947.1

3. 5-enolpyruvoylshikimate-3-phosphate synthase;3-phosphoshikimate 1-carboxyvinyltransferase, EC 2.5.1.19
   phosphoenolpyruvate + shikimate 3-phosphate <-> 5-enolpyruvoyl-shikimate 3-phosphate + phosphate  (system)
   Genes: YP_007783002.1

Subsystem: chorismate biosynthesis from 3-dehydroquinate